Valine, leucine, and isoleucine metabolism in an organism or community that the file does not name
Subsystem of StdEciJO1366 (JBEI/edd), a genome-scale metabolic model of an organism or community that the file does not name. It holds 16 reactions and 1 gene.
The model file names no subsystems; reactions are grouped by the subsystem or pathway that their identifiers have in BiGG, VMH, KEGG or MetaCyc, so a group may be only a fragment of its pathway.

- (R)-2,3-Dihydroxy-3-methylbutanoate → 3-Methyl-2-oxobutanoate + H2O in the cytosol. Dihydroxy-acid dehydratase (2,3-dihydroxy-3-methylbutanoate) (EC 4.2.1.9), encoded by N.A..
- 3-Methyl-2-oxobutanoate + Acetyl-CoA + H2O → 3-Carboxy-3-hydroxy-4-methylpentanoate + CoA + H+ in the cytosol. 2-isopropylmalate synthase (EC 2.3.3.13), encoded by N.A..
- 2-Isopropylmaleate + H2O ⇌ 3-Carboxy-3-hydroxy-4-methylpentanoate in the cytosol. 2-isopropylmalate hydratase (EC 4.2.1.33), encoded by N.A..
- 2-Oxoglutarate + L-Valine ⇌ 3-Methyl-2-oxobutanoate + L-Glutamate in the cytosol. Valine transaminase (EC 2.6.1.42, 2.6.1.6), encoded by N.A..
- 3-Methyl-2-oxobutanoate + L-Alanine ⇌ Pyruvate + L-Valine in the cytosol. Valine-pyruvate aminotransferase (EC 2.6.1.66), encoded by N.A..
- 2-Oxobutanoate + H+ + Pyruvate → (S)-2-Aceto-2-hydroxybutanoate + CO2 in the cytosol. 2-aceto-2-hydroxybutanoate synthase (EC 2.2.1.6), encoded by N.A..
- (S)-2-Aceto-2-hydroxybutanoate + H+ + NADPH ⇌ (R)-2,3-Dihydroxy-3-methylpentanoate + NADP+ in the cytosol. Ketol-acid reductoisomerase (2-Acetolactate) (EC 1.1.1.86), encoded by N.A..
- (R)-2,3-Dihydroxy-3-methylpentanoate → (S)-3-Methyl-2-oxopentanoate + H2O in the cytosol. Dihydroxy-acid dehydratase (2,3-dihydroxy-3-methylpentanoate) (EC 4.2.1.9), encoded by N.A..
- 2-Oxoglutarate + L-Isoleucine ⇌ (S)-3-Methyl-2-oxopentanoate + L-Glutamate in the cytosol. Isoleucine transaminase (EC 2.6.1.42), encoded by N.A..
- 4-Methyl-2-oxopentanoate + L-Glutamate → 2-Oxoglutarate + L-Leucine in the cytosol. Leucine transaminase (irreversible) (EC 2.6.1.42, 2.6.1.6, 2.6.1.67), encoded by N.A..
- H+ + 2 Pyruvate → (S)-2-Acetolactate + CO2 in the cytosol. Acetolactate synthase (EC 2.2.1.6), encoded by N.A..
- (R)-2,3-Dihydroxy-3-methylbutanoate + NADP+ ⇌ (S)-2-Acetolactate + H+ + NADPH in the cytosol. Ketol-acid reductoisomerase (2,3-dihydroxy-3-methylbutanoate) (EC 1.1.1.383, 1.1.1.86), encoded by N.A..
- 3-Carboxy-2-hydroxy-4-methylpentanoate + NAD+ → 3-Carboxy-4-methyl-2-oxopentanoate + H+ + NADH in the cytosol. 3-isopropylmalate dehydrogenase (EC 1.1.1.85), encoded by N.A..
- 3-Carboxy-4-methyl-2-oxopentanoate + H+ → 4-Methyl-2-oxopentanoate + CO2 in the cytosol. 2-Oxo-4-methyl-3-carboxypentanoate decarboxylation (EC 1.1.1.85), encoded by N.A..
- 3-Carboxy-2-hydroxy-4-methylpentanoate ⇌ 2-Isopropylmaleate + H2O in the cytosol. 3-isopropylmalate dehydratase (EC 4.2.1.33), encoded by N.A..
- L-Threonine → 2-Oxobutanoate + Ammonium in the cytosol. L-threonine deaminase (EC 4.3.1.19), encoded by N.A..